One subsystem of 2775506928_genes (wtscott31/megasphaera-mjr8396c-gem), a genome-scale metabolic model of an organism or community that the file does not name: 15 reactions and 3 genes.

- L-Malate ⇌ H2O + Fumarate in the cytosol. (S)-malate hydro-lyase (fumarate-forming) (EC 4.2.1.2), encoded by 2776383191.
- Citrate ⇌ Isocitrate in the cytosol. citrate hydroxymutase (EC 4.2.1.3), encoded by 2776381977.
- NADP + Isocitrate → CO2 + NADPH + 2-Oxoglutarate in the cytosol. Isocitrate:NADP+ oxidoreductase (decarboxylating) (EC 1.1.1.42), encoded by 2776381975.
- NADP + Isocitrate ⇌ H+ + NADPH + Oxalosuccinate in the cytosol. Isocitrate:NADP+ oxidoreductase (decarboxylating) (EC 1.1.1.42), encoded by 2776381975.
- H+ + Oxalosuccinate → CO2 + 2-Oxoglutarate in the cytosol. oxalosuccinate carboxy-lyase (2-oxoglutarate-forming) (EC 1.1.1.42), encoded by 2776381975.
- NADP + D-threo-Isocitric acid ⇌ H+ + NADPH + Oxalosuccinate in the cytosol. Isocitrate:NADP+ oxidoreductase (EC 1.1.1.42), encoded by 2776381975.
- NADP + D-erythro-Isocitric acid ⇌ H+ + NADPH + Oxalosuccinate in the cytosol. Isocitrate:NADP+ oxidoreductase (EC 1.1.1.42), encoded by 2776381975.
- Isocitrate ⇌ H2O + cis-Aconitate in the cytosol. isocitrate hydro-lyase (cis-aconitate-forming) (EC 4.2.1.3), encoded by 2776381977.
- Citrate ⇌ H2O + cis-Aconitate in the cytosol. citrate hydro-lyase (cis-aconitate-forming) (EC 4.2.1.3), encoded by 2776381977.
- D-threo-Isocitric acid ⇌ H2O + cis-Aconitate in the cytosol. isocitrate hydro-lyase (cis-aconitate-forming) (EC 4.2.1.3), encoded by 2776381977.
- D-erythro-Isocitric acid ⇌ H2O + cis-Aconitate in the cytosol. isocitrate hydro-lyase (cis-aconitate-forming) (EC 4.2.1.3), encoded by 2776381977.
- Citrate ⇌ D-threo-Isocitric acid in the cytosol. citrate hydroxymutase (EC 4.2.1.3), encoded by 2776381977.
- NADP + D-threo-Isocitric acid → CO2 + NADPH + 2-Oxoglutarate in the cytosol. Isocitrate:NADP+ oxidoreductase (decarboxylating) (EC 1.1.1.42), encoded by 2776381975.
- Citrate ⇌ D-erythro-Isocitric acid in the cytosol. citrate hydroxymutase (EC 4.2.1.3), encoded by 2776381977.
- NADP + D-erythro-Isocitric acid → CO2 + NADPH + 2-Oxoglutarate in the cytosol. Isocitrate:NADP+ oxidoreductase (decarboxylating) (EC 1.1.1.42), encoded by 2776381975.

Genes: 2776381975, 2776383191, 2776381977

Subsystem: partial TCA cycle (obligate autotrophs)